Eggerthella_lenta_DSM11863 (turnbaughlab/2022_Elenta_metabolicReconstructions): Citric acid cycle
Organism: Eggerthella lenta
15 reactions and 90 genes.

1. aconitase (half-reaction A, Citrate hydro-lyase), EC 4.2.1.3
   Citrate <-> cis-Aconitate + H2O  (cytosol)
   Genes: (Eggerthella_lenta_DSM11863.CDS.3100 or Eggerthella_lenta_DSM11863.CDS.3100_CDS) and unknown gene

2. aconitase (half-reaction B, Isocitrate hydro-lyase), EC 4.2.1.3
   cis-Aconitate + H2O <-> Isocitrate  (cytosol)
   Genes: (Eggerthella_lenta_DSM11863.CDS.3100 or Eggerthella_lenta_DSM11863.CDS.3100_CDS) and unknown gene

3. isocitrate dehydrogenase NAD, EC 1.1.1.286, 1.1.1.41
   Isocitrate + NAD+ <-> 2-Oxoglutarate + CO2 + NADH  (cytosol)
   Genes: Eggerthella_lenta_DSM11863.CDS.3101 or Eggerthella_lenta_DSM11863.CDS.3101_CDS

4. 2-oxoglutarate synthase (rev)
   CO2 + Reduced ferredoxin + Succinyl-CoA <-> 2-Oxoglutarate + CoA + Oxidized ferredoxin + H+  (cytosol)
   Genes: (Eggerthella_lenta_DSM11863.CDS.305 or Eggerthella_lenta_DSM11863.CDS.305_CDS) or (Eggerthella_lenta_DSM11863.CDS.307_CDS or Eggerthella_lenta_DSM11863.CDS.307) or (Eggerthella_lenta_DSM11863.CDS.306_CDS or Eggerthella_lenta_DSM11863.CDS.306) or (Eggerthella_lenta_DSM11863.CDS.304_CDS or Eggerthella_lenta_DSM11863.CDS.304)

5. Oxaloacetate synthase, reversible
   Citrate + CoA + H+ <-> Acetyl-CoA + H2O + Oxaloacetate  (cytosol)
   Genes: (Eggerthella_lenta_DSM11863.CDS.2461_CDS or Eggerthella_lenta_DSM11863.CDS.2461) or (Eggerthella_lenta_DSM11863.CDS.1725_CDS or Eggerthella_lenta_DSM11863.CDS.1725)

6. Malate Dehydrogenase, EC 1.1.1.299, 1.1.1.37
   (S)-malate(2-) + NAD+ <-> H+ + NADH + Oxaloacetate  (cytosol)
   Genes: (Eggerthella_lenta_DSM11863.CDS.2791_CDS or Eggerthella_lenta_DSM11863.CDS.2791) or (Eggerthella_lenta_DSM11863.CDS.2791_CDS or Eggerthella_lenta_DSM11863.CDS.2791)

7. ITP oxaloacetate carboxy lyase adding ITP phosphoenolpyruvate forming, irreversible
   ITP(3-) + Oxaloacetate -> CO2 + IDP(3-) + Phosphoenolpyruvate  (cytosol)
   Genes: Eggerthella_lenta_DSM11863.CDS.462_CDS or Eggerthella_lenta_DSM11863.CDS.462

8. phosphoenolpyruvate carboxykinase, EC 4.1.1.49
   ATP + Oxaloacetate -> ADP + CO2 + Phosphoenolpyruvate  (cytosol)

9. succinate dehyrdogenase
   FADH2 + Ubiquinone-8 <-> FAD + Ubiquinol-8  (cytosol)
   Genes: unknown gene and (Eggerthella_lenta_DSM11863.CDS.2443_CDS or Eggerthella_lenta_DSM11863.CDS.2443)

10. fumarate reductase
   Fumarate + Menaquinol 8 -> Menaquinone 8 + Succinate  (cytosol)
   Genes: (Eggerthella_lenta_DSM11863.CDS.2443_CDS or Eggerthella_lenta_DSM11863.CDS.2443) or (unknown gene and (Eggerthella_lenta_DSM11863.CDS.1062_CDS or Eggerthella_lenta_DSM11863.CDS.1097_CDS or Eggerthella_lenta_DSM11863.CDS.1362_CDS or Eggerthella_lenta_DSM11863.CDS.3139_CDS or Eggerthella_lenta_DSM11863.CDS.539_CDS or Eggerthella_lenta_DSM11863.CDS.218_CDS or Eggerthella_lenta_DSM11863.CDS.2250_CDS or Eggerthella_lenta_DSM11863.CDS.3136 or Eggerthella_lenta_DSM11863.CDS.2485_CDS or Eggerthella_lenta_DSM11863.CDS.1379 or Eggerthella_lenta_DSM11863.CDS.3211 or Eggerthella_lenta_DSM11863.CDS.1379_CDS or Eggerthella_lenta_DSM11863.CDS.216_CDS or Eggerthella_lenta_DSM11863.CDS.3353_CDS or Eggerthella_lenta_DSM11863.CDS.2485 or Eggerthella_lenta_DSM11863.CDS.3211_CDS or Eggerthella_lenta_DSM11863.CDS.2582_CDS or Eggerthella_lenta_DSM11863.CDS.2543_CDS or Eggerthella_lenta_DSM11863.CDS.1362 or Eggerthella_lenta_DSM11863.CDS.2585_CDS or Eggerthella_lenta_DSM11863.CDS.2502 or Eggerthella_lenta_DSM11863.CDS.3064_CDS or Eggerthella_lenta_DSM11863.CDS.1339 or Eggerthella_lenta_DSM11863.CDS.3157_CDS or Eggerthella_lenta_DSM11863.CDS.2463 or Eggerthella_lenta_DSM11863.CDS.1339_CDS or Eggerthella_lenta_DSM11863.CDS.1062 or Eggerthella_lenta_DSM11863.CDS.2585 or Eggerthella_lenta_DSM11863.CDS.1142_CDS or Eggerthella_lenta_DSM11863.CDS.1298 or Eggerthella_lenta_DSM11863.CDS.2423 or Eggerthella_lenta_DSM11863.CDS.2423_CDS or Eggerthella_lenta_DSM11863.CDS.3349_CDS or Eggerthella_lenta_DSM11863.CDS.2582 or Eggerthella_lenta_DSM11863.CDS.2502_CDS or Eggerthella_lenta_DSM11863.CDS.1954_CDS or Eggerthella_lenta_DSM11863.CDS.3282_CDS or Eggerthella_lenta_DSM11863.CDS.3139 or Eggerthella_lenta_DSM11863.CDS.2543 or Eggerthella_lenta_DSM11863.CDS.539 or Eggerthella_lenta_DSM11863.CDS.3064 or Eggerthella_lenta_DSM11863.CDS.218 or Eggerthella_lenta_DSM11863.CDS.1298_CDS or Eggerthella_lenta_DSM11863.CDS.3136_CDS or Eggerthella_lenta_DSM11863.CDS.3282 or Eggerthella_lenta_DSM11863.CDS.1142 or Eggerthella_lenta_DSM11863.CDS.2250 or Eggerthella_lenta_DSM11863.CDS.216 or Eggerthella_lenta_DSM11863.CDS.1609 or Eggerthella_lenta_DSM11863.CDS.2463_CDS or Eggerthella_lenta_DSM11863.CDS.3157 or Eggerthella_lenta_DSM11863.CDS.1954 or Eggerthella_lenta_DSM11863.CDS.203 or Eggerthella_lenta_DSM11863.CDS.1640_CDS or Eggerthella_lenta_DSM11863.CDS.1609_CDS or Eggerthella_lenta_DSM11863.CDS.935 or Eggerthella_lenta_DSM11863.CDS.203_CDS or Eggerthella_lenta_DSM11863.CDS.3353 or Eggerthella_lenta_DSM11863.CDS.1097 or Eggerthella_lenta_DSM11863.CDS.1640 or Eggerthella_lenta_DSM11863.CDS.3349 or Eggerthella_lenta_DSM11863.CDS.935_CDS or Eggerthella_lenta_DSM11863.CDS.3321 or Eggerthella_lenta_DSM11863.CDS.3321_CDS) and unknown genes and (Eggerthella_lenta_DSM11863.CDS.2443 or Eggerthella_lenta_DSM11863.CDS.2443_CDS))

11. succinate dehydrogenase, EC 1.3.5.1
   FAD + Succinate <-> FADH2 + Fumarate  (cytosol)
   Genes: (unknown gene and (Eggerthella_lenta_DSM11863.CDS.2443 or Eggerthella_lenta_DSM11863.CDS.2443_CDS) and unknown gene) or (Eggerthella_lenta_DSM11863.CDS.3321 or Eggerthella_lenta_DSM11863.CDS.3321_CDS or Eggerthella_lenta_DSM11863.CDS.1097 or Eggerthella_lenta_DSM11863.CDS.1640 or Eggerthella_lenta_DSM11863.CDS.3349 or Eggerthella_lenta_DSM11863.CDS.935_CDS or Eggerthella_lenta_DSM11863.CDS.935 or Eggerthella_lenta_DSM11863.CDS.203_CDS or Eggerthella_lenta_DSM11863.CDS.3353 or Eggerthella_lenta_DSM11863.CDS.203 or Eggerthella_lenta_DSM11863.CDS.1954 or Eggerthella_lenta_DSM11863.CDS.3157 or Eggerthella_lenta_DSM11863.CDS.1640_CDS or Eggerthella_lenta_DSM11863.CDS.1609_CDS or Eggerthella_lenta_DSM11863.CDS.3136_CDS or Eggerthella_lenta_DSM11863.CDS.3282 or Eggerthella_lenta_DSM11863.CDS.2250 or Eggerthella_lenta_DSM11863.CDS.1142 or Eggerthella_lenta_DSM11863.CDS.1609 or Eggerthella_lenta_DSM11863.CDS.216 or Eggerthella_lenta_DSM11863.CDS.2463_CDS or Eggerthella_lenta_DSM11863.CDS.218 or Eggerthella_lenta_DSM11863.CDS.1298_CDS or Eggerthella_lenta_DSM11863.CDS.3139 or Eggerthella_lenta_DSM11863.CDS.2543 or Eggerthella_lenta_DSM11863.CDS.539 or Eggerthella_lenta_DSM11863.CDS.3064 or Eggerthella_lenta_DSM11863.CDS.2502_CDS or Eggerthella_lenta_DSM11863.CDS.3282_CDS or Eggerthella_lenta_DSM11863.CDS.1954_CDS or Eggerthella_lenta_DSM11863.CDS.3349_CDS or Eggerthella_lenta_DSM11863.CDS.2582 or Eggerthella_lenta_DSM11863.CDS.1298 or Eggerthella_lenta_DSM11863.CDS.1142_CDS or Eggerthella_lenta_DSM11863.CDS.2423 or Eggerthella_lenta_DSM11863.CDS.2423_CDS or Eggerthella_lenta_DSM11863.CDS.1339_CDS or Eggerthella_lenta_DSM11863.CDS.1062 or Eggerthella_lenta_DSM11863.CDS.2585 or Eggerthella_lenta_DSM11863.CDS.3064_CDS or Eggerthella_lenta_DSM11863.CDS.2502 or Eggerthella_lenta_DSM11863.CDS.1339 or Eggerthella_lenta_DSM11863.CDS.2463 or Eggerthella_lenta_DSM11863.CDS.3157_CDS or Eggerthella_lenta_DSM11863.CDS.3211_CDS or Eggerthella_lenta_DSM11863.CDS.2485 or Eggerthella_lenta_DSM11863.CDS.2543_CDS or Eggerthella_lenta_DSM11863.CDS.1362 or Eggerthella_lenta_DSM11863.CDS.2582_CDS or Eggerthella_lenta_DSM11863.CDS.2585_CDS or Eggerthella_lenta_DSM11863.CDS.1379_CDS or Eggerthella_lenta_DSM11863.CDS.216_CDS or Eggerthella_lenta_DSM11863.CDS.3353_CDS or Eggerthella_lenta_DSM11863.CDS.2250_CDS or Eggerthella_lenta_DSM11863.CDS.2485_CDS or Eggerthella_lenta_DSM11863.CDS.3136 or Eggerthella_lenta_DSM11863.CDS.1379 or Eggerthella_lenta_DSM11863.CDS.3211 or Eggerthella_lenta_DSM11863.CDS.1097_CDS or Eggerthella_lenta_DSM11863.CDS.1062_CDS or Eggerthella_lenta_DSM11863.CDS.1362_CDS or Eggerthella_lenta_DSM11863.CDS.218_CDS or Eggerthella_lenta_DSM11863.CDS.3139_CDS or Eggerthella_lenta_DSM11863.CDS.539_CDS)

12. fumarate reductase, EC 1.3.99.1
   2-Demethylmenaquinol 8 + Fumarate -> 2-Demethylmenaquinone 8 + Succinate  (cytosol)
   Genes: (Eggerthella_lenta_DSM11863.CDS.2443 or Eggerthella_lenta_DSM11863.CDS.2443_CDS) or (unknown gene and (Eggerthella_lenta_DSM11863.CDS.935_CDS or Eggerthella_lenta_DSM11863.CDS.3349 or Eggerthella_lenta_DSM11863.CDS.1097 or Eggerthella_lenta_DSM11863.CDS.1640 or Eggerthella_lenta_DSM11863.CDS.3321_CDS or Eggerthella_lenta_DSM11863.CDS.3321 or Eggerthella_lenta_DSM11863.CDS.1609_CDS or Eggerthella_lenta_DSM11863.CDS.203 or Eggerthella_lenta_DSM11863.CDS.1954 or Eggerthella_lenta_DSM11863.CDS.3157 or Eggerthella_lenta_DSM11863.CDS.1640_CDS or Eggerthella_lenta_DSM11863.CDS.3353 or Eggerthella_lenta_DSM11863.CDS.203_CDS or Eggerthella_lenta_DSM11863.CDS.935 or Eggerthella_lenta_DSM11863.CDS.1298_CDS or Eggerthella_lenta_DSM11863.CDS.218 or Eggerthella_lenta_DSM11863.CDS.2250 or Eggerthella_lenta_DSM11863.CDS.1142 or Eggerthella_lenta_DSM11863.CDS.216 or Eggerthella_lenta_DSM11863.CDS.1609 or Eggerthella_lenta_DSM11863.CDS.2463_CDS or Eggerthella_lenta_DSM11863.CDS.3136_CDS or Eggerthella_lenta_DSM11863.CDS.3282 or Eggerthella_lenta_DSM11863.CDS.1954_CDS or Eggerthella_lenta_DSM11863.CDS.3282_CDS or Eggerthella_lenta_DSM11863.CDS.2502_CDS or Eggerthella_lenta_DSM11863.CDS.3064 or Eggerthella_lenta_DSM11863.CDS.3139 or Eggerthella_lenta_DSM11863.CDS.2543 or Eggerthella_lenta_DSM11863.CDS.539 or Eggerthella_lenta_DSM11863.CDS.2423_CDS or Eggerthella_lenta_DSM11863.CDS.1298 or Eggerthella_lenta_DSM11863.CDS.1142_CDS or Eggerthella_lenta_DSM11863.CDS.2423 or Eggerthella_lenta_DSM11863.CDS.3349_CDS or Eggerthella_lenta_DSM11863.CDS.2582 or Eggerthella_lenta_DSM11863.CDS.1339 or Eggerthella_lenta_DSM11863.CDS.2463 or Eggerthella_lenta_DSM11863.CDS.3157_CDS or Eggerthella_lenta_DSM11863.CDS.3064_CDS or Eggerthella_lenta_DSM11863.CDS.2502 or Eggerthella_lenta_DSM11863.CDS.1062 or Eggerthella_lenta_DSM11863.CDS.2585 or Eggerthella_lenta_DSM11863.CDS.1339_CDS or Eggerthella_lenta_DSM11863.CDS.3353_CDS or Eggerthella_lenta_DSM11863.CDS.1379_CDS or Eggerthella_lenta_DSM11863.CDS.216_CDS or Eggerthella_lenta_DSM11863.CDS.2543_CDS or Eggerthella_lenta_DSM11863.CDS.1362 or Eggerthella_lenta_DSM11863.CDS.2582_CDS or Eggerthella_lenta_DSM11863.CDS.2585_CDS or Eggerthella_lenta_DSM11863.CDS.3211_CDS or Eggerthella_lenta_DSM11863.CDS.2485 or Eggerthella_lenta_DSM11863.CDS.1362_CDS or Eggerthella_lenta_DSM11863.CDS.3139_CDS or Eggerthella_lenta_DSM11863.CDS.218_CDS or Eggerthella_lenta_DSM11863.CDS.539_CDS or Eggerthella_lenta_DSM11863.CDS.1097_CDS or Eggerthella_lenta_DSM11863.CDS.1062_CDS or Eggerthella_lenta_DSM11863.CDS.1379 or Eggerthella_lenta_DSM11863.CDS.3211 or Eggerthella_lenta_DSM11863.CDS.2250_CDS or Eggerthella_lenta_DSM11863.CDS.2485_CDS or Eggerthella_lenta_DSM11863.CDS.3136) and unknown genes or ((Eggerthella_lenta_DSM11863.CDS.2443_CDS or Eggerthella_lenta_DSM11863.CDS.2443) and unknown gene)

13. succinate dehydrogenase (irreversible)
   Ubiquinone-8 + Succinate -> Fumarate + Ubiquinol-8  (cytosol)
   Genes: (Eggerthella_lenta_DSM11863.CDS.2443 or Eggerthella_lenta_DSM11863.CDS.2443_CDS) or unknown genes and (Eggerthella_lenta_DSM11863.CDS.1142_CDS or Eggerthella_lenta_DSM11863.CDS.1298 or Eggerthella_lenta_DSM11863.CDS.2423 or Eggerthella_lenta_DSM11863.CDS.2423_CDS or Eggerthella_lenta_DSM11863.CDS.3349_CDS or Eggerthella_lenta_DSM11863.CDS.2582 or Eggerthella_lenta_DSM11863.CDS.2502 or Eggerthella_lenta_DSM11863.CDS.3064_CDS or Eggerthella_lenta_DSM11863.CDS.1339 or Eggerthella_lenta_DSM11863.CDS.3157_CDS or Eggerthella_lenta_DSM11863.CDS.2463 or Eggerthella_lenta_DSM11863.CDS.1339_CDS or Eggerthella_lenta_DSM11863.CDS.1062 or Eggerthella_lenta_DSM11863.CDS.2585 or Eggerthella_lenta_DSM11863.CDS.1379_CDS or Eggerthella_lenta_DSM11863.CDS.216_CDS or Eggerthella_lenta_DSM11863.CDS.3353_CDS or Eggerthella_lenta_DSM11863.CDS.3211_CDS or Eggerthella_lenta_DSM11863.CDS.2485 or Eggerthella_lenta_DSM11863.CDS.2582_CDS or Eggerthella_lenta_DSM11863.CDS.2543_CDS or Eggerthella_lenta_DSM11863.CDS.1362 or Eggerthella_lenta_DSM11863.CDS.2585_CDS or Eggerthella_lenta_DSM11863.CDS.1062_CDS or Eggerthella_lenta_DSM11863.CDS.1097_CDS or Eggerthella_lenta_DSM11863.CDS.1362_CDS or Eggerthella_lenta_DSM11863.CDS.539_CDS or Eggerthella_lenta_DSM11863.CDS.3139_CDS or Eggerthella_lenta_DSM11863.CDS.218_CDS or Eggerthella_lenta_DSM11863.CDS.2250_CDS or Eggerthella_lenta_DSM11863.CDS.3136 or Eggerthella_lenta_DSM11863.CDS.2485_CDS or Eggerthella_lenta_DSM11863.CDS.1379 or Eggerthella_lenta_DSM11863.CDS.3211 or Eggerthella_lenta_DSM11863.CDS.1097 or Eggerthella_lenta_DSM11863.CDS.1640 or Eggerthella_lenta_DSM11863.CDS.935_CDS or Eggerthella_lenta_DSM11863.CDS.3349 or Eggerthella_lenta_DSM11863.CDS.3321 or Eggerthella_lenta_DSM11863.CDS.3321_CDS or Eggerthella_lenta_DSM11863.CDS.3157 or Eggerthella_lenta_DSM11863.CDS.203 or Eggerthella_lenta_DSM11863.CDS.1954 or Eggerthella_lenta_DSM11863.CDS.1640_CDS or Eggerthella_lenta_DSM11863.CDS.1609_CDS or Eggerthella_lenta_DSM11863.CDS.935 or Eggerthella_lenta_DSM11863.CDS.3353 or Eggerthella_lenta_DSM11863.CDS.203_CDS or Eggerthella_lenta_DSM11863.CDS.218 or Eggerthella_lenta_DSM11863.CDS.1298_CDS or Eggerthella_lenta_DSM11863.CDS.3282 or Eggerthella_lenta_DSM11863.CDS.3136_CDS or Eggerthella_lenta_DSM11863.CDS.1142 or Eggerthella_lenta_DSM11863.CDS.2250 or Eggerthella_lenta_DSM11863.CDS.1609 or Eggerthella_lenta_DSM11863.CDS.216 or Eggerthella_lenta_DSM11863.CDS.2463_CDS or Eggerthella_lenta_DSM11863.CDS.2502_CDS or Eggerthella_lenta_DSM11863.CDS.1954_CDS or Eggerthella_lenta_DSM11863.CDS.3282_CDS or Eggerthella_lenta_DSM11863.CDS.3139 or Eggerthella_lenta_DSM11863.CDS.539 or Eggerthella_lenta_DSM11863.CDS.2543 or Eggerthella_lenta_DSM11863.CDS.3064) and unknown gene) or ((Eggerthella_lenta_DSM11863.CDS.2443 or Eggerthella_lenta_DSM11863.CDS.2443_CDS) and unknown gene)

14. fumarate reductase
   Fumarate + Ubiquinol-8 -> Ubiquinone-8 + Succinate  (cytosol)

15. Fumarase, EC 4.2.1.2
   Fumarate + H2O <-> (S)-malate(2-)  (cytosol)
   Genes: (Eggerthella_lenta_DSM11863.CDS.2786 or Eggerthella_lenta_DSM11863.CDS.2786_CDS) or (Eggerthella_lenta_DSM11863.CDS.2787 or Eggerthella_lenta_DSM11863.CDS.2787_CDS)